C_beijerinckii_13821 (DriesClose/Validation-PaRMMoSaHN): Rubisco shunt
Organism: an organism or community that the file does not name
24 reactions and 20 genes.

1. 2-phospho-D-glycerate hydro-lyase (phosphoenolpyruvate-forming) (rxn00459_c0), EC 4.2.1.11
   2-Phospho-D-glycerate <-> H2O + Phosphoenolpyruvate  (cytosol)
   Genes: EGBHEG_25955

2. ATP:pyruvate 2-O-phosphotransferase (rxn00148_c0), EC 2.7.1.40
   H+ + ADP + Phosphoenolpyruvate -> Pyruvate + ATP  (cytosol)
   Genes: EGBHEG_06850 or EGBHEG_25260

3. GTP:pyruvate 2-O-phosphotransferase (rxn00304_c0), EC 2.7.1.40
   H+ + Phosphoenolpyruvate + GDP -> Pyruvate + GTP  (cytosol)
   Genes: EGBHEG_06850 or EGBHEG_25260

4. CTP:pyruvate 2-O-phosphotransferase (rxn00411_c0), EC 2.7.1.40
   H+ + Phosphoenolpyruvate + CDP -> Pyruvate + CTP  (cytosol)
   Genes: EGBHEG_06850 or EGBHEG_25260

5. UTP:pyruvate 2-O-phosphotransferase (rxn00460_c0), EC 2.7.1.40
   H+ + UDP + Phosphoenolpyruvate -> Pyruvate + UTP  (cytosol)
   Genes: EGBHEG_06850 or EGBHEG_25260

6. ITP:pyruvate 2-O-phosphotransferase (rxn00517_c0), EC 2.7.1.40
   H+ + Phosphoenolpyruvate + IDP -> Pyruvate + ITP  (cytosol)
   Genes: EGBHEG_06850 or EGBHEG_25260

7. dATP:pyruvate 2-O-phosphotransferase (rxn00840_c0), EC 2.7.1.40
   H+ + Phosphoenolpyruvate + dADP -> Pyruvate + dATP  (cytosol)
   Genes: EGBHEG_06850 or EGBHEG_25260

8. dGTP:pyruvate 2-O-phosphotransferase (rxn01354_c0), EC 2.7.1.40
   H+ + Phosphoenolpyruvate + dGDP -> Pyruvate + dGTP  (cytosol)
   Genes: EGBHEG_06850 or EGBHEG_25260

9. NTP:pyruvate O2-phosphotransferase (rxn01667_c0), EC 2.7.1.40
   H+ + Phosphoenolpyruvate + NDP -> Pyruvate + NTP  (cytosol)
   Genes: EGBHEG_06850 or EGBHEG_25260

10. 2-Phospho-D-glycerate 2,3-phosphomutase (rxn01106_c0), EC 5.4.2.12
   2-Phospho-D-glycerate <-> 3-Phosphoglycerate  (cytosol)
   Genes: EGBHEG_00010 or EGBHEG_25945

11. 3-Phospho-D-erythronate hydro-lyase (rxn02936_c0), EC 4.2.1.11
   3-Phospho-D-erythronate <-> H2O + Phosphoenol-4-deoxy-3-tetrulosonate  (cytosol)
   Genes: EGBHEG_25955

12. D-ribose-5-phosphate aldose-ketose-isomerase (rxn00777_c0), EC 5.3.1.6
   ribose-5-phosphate <-> D-Ribulose5-phosphate  (cytosol)
   Genes: EGBHEG_03010

13. D-Ribulose-5-phosphate 3-epimerase (rxn01116_c0), EC 5.1.3.1
   D-Ribulose5-phosphate <-> D-Xylulose5-phosphate  (cytosol)
   Genes: EGBHEG_07920 or EGBHEG_09675 or EGBHEG_19430 or EGBHEG_25675

14. D-Fructose 6-phosphate:D-glyceraldehyde-3-phosphate glycolaldehyde transferase (rxn00785_c0), EC 2.2.1.1
   D-fructose-6-phosphate + Glyceraldehyde3-phosphate <-> D-Xylulose5-phosphate + D-Erythrose4-phosphate  (cytosol)
   Genes: EGBHEG_03105 or EGBHEG_07880 or EGBHEG_07930 or EGBHEG_09055

15. Sedoheptulose-7-phosphate:D-glyceraldehyde-3-phosphate glycolaldehyde transferase (rxn01200_c0), EC 2.2.1.1
   Glyceraldehyde3-phosphate + Sedoheptulose7-phosphate <-> ribose-5-phosphate + D-Xylulose5-phosphate  (cytosol)
   Genes: EGBHEG_03105 or EGBHEG_07880 or EGBHEG_07930 or EGBHEG_09055

16. sedoheptulose-7-phosphate:D-glyceraldehyde-3-phosphate glycolaldehydetransferase (rxn04443_c0), EC 2.2.1.1
   ribose-5-phosphate + Aminofructose 6-phosphate <-> Sedoheptulose7-phosphate + Iminoerythrose 4-phosphate  (cytosol)
   Genes: EGBHEG_03105 or EGBHEG_07880 or EGBHEG_07930 or EGBHEG_09055

17. sedoheptulose-7-phosphate:D-glyceraldehyde-3-phosphate glyceronetransferase (rxn01333_c0), EC 2.2.1.2
   Glyceraldehyde3-phosphate + Sedoheptulose7-phosphate <-> D-fructose-6-phosphate + D-Erythrose4-phosphate  (cytosol)
   Genes: EGBHEG_03100 or EGBHEG_07875 or EGBHEG_07925 or EGBHEG_09050 or EGBHEG_09670 or EGBHEG_23385

18. beta-D-Fructose 6-phosphate:D-glyceraldehyde-3-phosphate glycolaldehyde transferase (rxn15271_c0), EC 2.2.1.1
   Glyceraldehyde3-phosphate + 6-O-phosphonato-beta-D-fructofuranose <-> D-Xylulose5-phosphate + D-Erythrose4-phosphate  (cytosol)
   Genes: EGBHEG_03105 or EGBHEG_07880 or EGBHEG_07930 or EGBHEG_09055

19. D-xylulose-5-phosphate:thiamin diphosphate glycolaldehydetransferase (rxn04676_c0), EC 2.2.1.1
   TPP + D-Xylulose5-phosphate <-> Glyceraldehyde3-phosphate + 2-(1,2-Dihydroxyethyl)-TPP  (cytosol)
   Genes: EGBHEG_03105 or EGBHEG_07880 or EGBHEG_07930 or EGBHEG_09055

20. Sedoheptulose-7-phosphate:D-glyceraldehyde-3-phosphate glycolaldehyde transferase (rxn15228_c0), EC 2.2.1.1
   Glyceraldehyde3-phosphate + Sedoheptulose7-phosphate <-> D-Xylulose5-phosphate + alpha-D-Ribose 5-phosphate  (cytosol)
   Genes: EGBHEG_03105 or EGBHEG_07880 or EGBHEG_07930 or EGBHEG_09055

21. D-ribose-5-phosphate aldose-ketose-isomerase (rxn15114_c0), EC 5.3.1.6
   alpha-D-Ribose 5-phosphate <-> D-Ribulose5-phosphate  (cytosol)
   Genes: EGBHEG_03010

22. sedoheptulose-7-phosphate:D-glyceraldehyde-3-phosphate glycolaldehydetransferase (rxn15630_c0), EC 2.2.1.1
   Aminofructose 6-phosphate + alpha-D-Ribose 5-phosphate <-> Sedoheptulose7-phosphate + Iminoerythrose 4-phosphate  (cytosol)
   Genes: EGBHEG_03105 or EGBHEG_07880 or EGBHEG_07930 or EGBHEG_09055

23. D-Sedoheptulose-7-phosphate:thiamin diphosphate glycolaldehydetransferase (rxn04678_c0), EC 2.2.1.1
   TPP + Sedoheptulose7-phosphate <-> ribose-5-phosphate + 2-(1,2-Dihydroxyethyl)-TPP  (cytosol)
   Genes: EGBHEG_03105 or EGBHEG_07880 or EGBHEG_07930 or EGBHEG_09055

24. D-Sedoheptulose-7-phosphate:thiamin diphosphate glycolaldehydetransferase (rxn15640_c0), EC 2.2.1.1
   TPP + Sedoheptulose7-phosphate <-> 2-(1,2-Dihydroxyethyl)-TPP + alpha-D-Ribose 5-phosphate  (cytosol)
   Genes: EGBHEG_03105 or EGBHEG_07880 or EGBHEG_07930 or EGBHEG_09055